GCA_000742135.1 (dienerlab/2026_strain_course): UDP-alpha-D-galactose biosynthesis
Organism: an organism or community that the file does not name
3 reactions and 1 gene.

reaction | equation | compartment | EC | gene rule | PMID
rxn00214_c0: UDPglucose 4-epimerase | UDP-glucose ⇌ UDP-galactose | cytosol | 5.1.3.2 | KN046818_1_1241 | -
rxn00295_c0: UDP-N-acetyl-D-glucosamine 4-epimerase | UDP-N-acetylglucosamine ⇌ UDP-N-acetyl-D-galactosamine | cytosol | 5.1.3.2 | KN046818_1_1241 | -
rxn02138_c0: dTDPglucose 4-epimerase | dTDPglucose ⇌ dTDP-galactose | cytosol | 5.1.3.2 | KN046818_1_1241 | -